Acarbose and validamycin biosynthesis - Klebsiella pneumoniae subsp. pneumoniae HS11286
KEGG pathway kpm00525
Organism: Klebsiella pneumoniae subsp. pneumoniae HS11286 (Prokaryotes > Bacteria > Enterobacteria > Klebsiella)
Derived from the reference map by orthology, which does not show that the pathway is active here.
Class: Metabolism > Biosynthesis of other secondary metabolites

Reactions:
* D-Glucose 1-phosphate => dTDP-glucose. dTTP + D-Glucose 1-phosphate <=> Diphosphate + dTDP-glucose (R02328, EC 2.7.7.24). Catalysed by glucose-1-phosphate thymidylyltransferase: KPHS_01360, KPHS_35570.
* dTDP-glucose => dTDP-4-oxo-6-deoxy-D-glucose. dTDP-glucose <=> dTDP-4-oxo-6-deoxy-D-glucose + H2O (R06513, EC 4.2.1.46). Catalysed by dTDP-glucose 4,6-dehydratase: KPHS_01350, KPHS_35580.
